# Lysine degradation - Mycobacterium canettii CIPT 140060008
KEGG pathway mcq00310
Organism: Mycobacterium canettii CIPT 140060008 (Prokaryotes > Bacteria > Actinomycetota > Mycobacterium)
Projected from a reference pathway through KEGG orthologs, so not all of it need apply to this organism.
Class: Metabolism > Amino acid metabolism

Reactions:
5-Aminopentanoate <=> 5-Oxopentanoate. 5-Aminopentanoate + 2-Oxoglutarate <=> 5-Oxopentanoate + L-Glutamate (R02274, EC 2.6.1.48). Catalysed by 4-aminobutyrate aminotransferase / (S)-3-amino-2-methylpropionate transaminase / 5-aminovalerate transaminase: gabT (BN44_60050).
5-Oxopentanoate <=> Glutarate. 5-Oxopentanoate + NAD+ + H2O <=> Glutarate + NADH + H+ (R02401, EC 1.2.1.20). Catalysed by succinate-semialdehyde dehydrogenase / glutarate-semialdehyde dehydrogenase: gabD (BN44_10269), gabD (BN44_20305).
Glutaryl-CoA => Crotonoyl-CoA. Glutaryl-CoA + Electron-transferring flavoprotein <=> Crotonoyl-CoA + Reduced electron-transferring flavoprotein + CO2 (R02488, EC 1.3.8.6). Catalysed by glutaryl-CoA dehydrogenase: fadE (BN44_10441).
Crotonoyl-CoA => (S)-3-Hydroxybutanoyl-CoA. (S)-3-Hydroxybutanoyl-CoA <=> Crotonoyl-CoA + H2O (R03026, EC 4.2.1.17). Catalysed by enoyl-CoA hydratase: echA (BN44_11186), echA (BN44_20026), echA (BN44_50472), echA (BN44_60535); 3-hydroxyacyl-CoA dehydrogenase / enoyl-CoA hydratase / 3-hydroxybutyryl-CoA epimerase: fadB (BN44_10941).
(S)-3-Hydroxybutanoyl-CoA <=> Acetoacetyl-CoA. (S)-3-Hydroxybutanoyl-CoA + NAD+ <=> Acetoacetyl-CoA + NADH + H+ (R01975, EC 1.1.1.35). Catalysed by 3-hydroxyacyl-CoA dehydrogenase / enoyl-CoA hydratase / 3-hydroxybutyryl-CoA epimerase: fadB.
Acetoacetyl-CoA => Acetyl-CoA. 2 Acetyl-CoA <=> CoA + Acetoacetyl-CoA (R00238, EC 2.3.1.9). Catalysed by acetyl-CoA C-acetyltransferase: fadA (BN44_10280), fadA (BN44_10940), BN44_11000, ltp (BN44_110011), fadA (BN44_11190), fadA (BN44_11488), BN44_40130.
L-2-Aminoadipate 6-semialdehyde <=> L-2-Aminoadipate (R13037). Catalysed by L-aminoadipate-semialdehyde dehydrogenase: BN44_70084.
Enzyme N6-(dihydrolipoyl)lysine => Enzyme N6-(lipoyl)lysine. Enzyme N6-(dihydrolipoyl)lysine + NAD+ <=> Enzyme N6-(lipoyl)lysine + NADH + H+ (R07618, EC 1.8.1.4). Catalysed by dihydrolipoyl dehydrogenase: lpd (BN44_10512).
(S)-5-Amino-3-oxohexanoic acid => Acetoacetate + L-3-Aminobutyryl-CoA. (S)-5-Amino-3-oxohexanoic acid + Acetyl-CoA <=> L-3-Aminobutyryl-CoA + Acetoacetate (R10564, EC 2.3.1.247). Catalysed by 3-keto-5-aminohexanoate cleavage enzyme: BN44_20289.
4-Trimethylammoniobutanal => 4-Trimethylammoniobutanoate. 4-Trimethylammoniobutanal + NAD+ + H2O <=> 4-Trimethylammoniobutanoate + NADH + H+ (R03283, EC 1.2.1.3). Catalysed by aldehyde dehydrogenase (NAD+): BN44_10176, BN44_10257, aldA (BN44_10838).
